Pentose and glucuronate interconversions in Enterococcus faecalis B2202
Subsystem of AGORA2 Enterococcus faecalis B2202, a genome-scale metabolic model of Enterococcus faecalis B2202, version 2.01. It holds 7 reactions and 9 genes.

1. L-arabinitol:NADP oxidoreductase, EC 1.1.1.21
   L-arabinitol + Nicotinamide adenine dinucleotide phosphate <=> L-arabinose + proton + Nicotinamide adenine dinucleotide phosphate - reduced  (cytosol)
   Genes: SOA_RS07875 or SOA_RS10375

2. D-mannonate hydrolyase, EC 4.2.1.8
   D-Mannonate => 2-Dehydro-3-deoxy-D-gluconate + Water  (cytosol)
   Genes: SOA_RS19915

3. 2-dehydro-3-deoxygluconokinase, EC 2.7.1.178, 2.7.1.45
   2-Dehydro-3-deoxy-D-gluconate + ATP => 2-Dehydro-3-deoxy-D-gluconate 6-phosphate + ADP + proton  (cytosol)
   Genes: SOA_RS06825 or SOA_RS15795

4. L-ribulose-5-phosphate 3-epimerase, EC 5.1.3.22, 5.-.-.-
   L-Ribulose 5-phosphate <=> L-Xylulose 5-phosphate  (cytosol)
   Genes: 1157384.3.2955_38.peg

5. L-ribulose-phosphate 4-epimerase, EC 5.1.3.4
   L-Ribulose 5-phosphate <=> D-xylulose 5-phosphate(2-)  (cytosol)
   Genes: SOA_RS10345

6. Rhamnulokinase, EC 2.7.1.5
   ATP + L-xylulose <=> ADP + proton + L-Xylulose 1-phosphate  (cytosol)
   Genes: SOA_RS06865

7. xylose isomerase, EC 5.3.1.5
   aldehydo-D-xylose <=> D-xylulose  (cytosol)
   Genes: SOA_RS07520

Genes: SOA_RS07875, SOA_RS10375, SOA_RS06825, SOA_RS15795, SOA_RS19915, 1157384.3.2955_38.peg, SOA_RS10345, SOA_RS06865, SOA_RS07520